Pathway: Biosynthesis of various antibiotics - Acidipropionibacterium acidipropionici CGMCC 1.2230
KEGG pathway aaci00998
Organism: Acidipropionibacterium acidipropionici CGMCC 1.2230 (Prokaryotes > Bacteria > Actinomycetota > Acidipropionibacterium)
Derived from the reference map by orthology, which does not show that the pathway is active here.
Class: Metabolism > Biosynthesis of other secondary metabolites

Reactions
  Anthraniloyl-CoA => 2-Methylquinolin-4-ol. Anthraniloyl-CoA + 2 Malonyl-CoA <=> 2-Methylquinolin-4-ol + 3 CO2 + 3 CoA (R12049, EC 2.3.1.-). Catalysed by acyl carrier protein: ASQ49_13720.
  O-Phospho-L-serine => N-[(2S)-2-Amino-2-carboxyethyl]-L-glutamate. O-Phospho-L-serine + L-Glutamate <=> N-[(2S)-2-Amino-2-carboxyethyl]-L-glutamate + Orthophosphate (R11705, EC 2.5.1.140). Catalysed by N-(2-amino-2-carboxyethyl)-L-glutamate synthase: ASQ49_03110.
